GCA_900200035.1 (dienerlab/2026_strain_course): gamma-resorcylate degradation I
Organism: an organism or community that the file does not name
3 reactions and 13 genes.

- H+ + NADH + Maleylacetate → NAD + 3-Oxoadipate in the cytosol. 3-oxoadipate:NAD+ oxidoreductase (EC 1.3.1.32), encoded by FZTC01000010_1_132 or FZTC01000010_1_88 or FZTC01000012_1_65 or FZTC01000014_1_61 or FZTC01000014_1_76 or FZTC01000015_1_42 or FZTC01000015_1_516 or FZTC01000017_1_115 or FZTC01000019_1_121 or FZTC01000019_1_164 or FZTC01000019_1_171 or FZTC01000019_1_464 or FZTC01000019_1_53.
- H+ + NADPH + Maleylacetate → NADP + 3-Oxoadipate in the cytosol. 3-oxoadipate:NADP+ oxidoreductase (EC 1.3.1.32), encoded by FZTC01000010_1_132 or FZTC01000010_1_88 or FZTC01000012_1_65 or FZTC01000014_1_61 or FZTC01000014_1_76 or FZTC01000015_1_42 or FZTC01000015_1_516 or FZTC01000017_1_115 or FZTC01000019_1_121 or FZTC01000019_1_164 or FZTC01000019_1_171 or FZTC01000019_1_464 or FZTC01000019_1_53.
- H+ + NADH + 5-Methylmaleylacetate → NAD + 2-Methyl-3-oxoadipate in the cytosol. maleylacetate reductase (EC 1.3.1.32), encoded by FZTC01000010_1_132 or FZTC01000010_1_88 or FZTC01000012_1_65 or FZTC01000014_1_61 or FZTC01000014_1_76 or FZTC01000015_1_42 or FZTC01000015_1_516 or FZTC01000017_1_115 or FZTC01000019_1_121 or FZTC01000019_1_164 or FZTC01000019_1_171 or FZTC01000019_1_464 or FZTC01000019_1_53.

Genes: FZTC01000010_1_132, FZTC01000010_1_88, FZTC01000012_1_65, FZTC01000014_1_61, FZTC01000014_1_76, FZTC01000015_1_42, FZTC01000015_1_516, FZTC01000017_1_115, FZTC01000019_1_121, FZTC01000019_1_164, FZTC01000019_1_171, FZTC01000019_1_464, FZTC01000019_1_53